Model Exported from COBRA Toolbox (emilpaulitz/PCM): exchange
Organism: Arabidopsis thaliana
21 reactions.

- <=> alpha-Ketoglutarate, 2-Oxoglutarate [cytosol] + 5 constraint for import of oxaloacetate wrt carbon balance [chloroplast]. C00026[c]_EX, no gene assigned.
- <=> Pyruvate [cytosol] + 3 constraint for import of oxaloacetate wrt carbon balance [chloroplast]. C00022[c]_EX, no gene assigned.
Boundary reactions, cytosol, both ways: Adenosine 5-triphosphate; Adenosine 5-diphosphate; Orthophosphate; Glucose; Oxaloacetate; Phosphoenolpyruvate; Dihydroxyacetone phosphate; Glyceraldehyde 3-phosphate; Malate; Glycolate; 3-Phosphoglycerate; D-Ribulose 5-phosphate; Maltose; D-Xylulose 5-phosphate; D-glycerate; D-Erythrose 4-phosphate; gamma-L-Glutamyl-L-cysteine; 5,6,7,8-Tetrahydrofolate; Ammonia.